Butanoate metabolism in Hungatella hathewayi DSM 13479
Subsystem of EMBL GEMs Hungatella hathewayi DSM 13479, a genome-scale metabolic model of Hungatella hathewayi DSM 13479. It holds 4 reactions and 5 genes.
The model file names no subsystems; reactions are grouped by the subsystem or pathway that their identifiers have in BiGG, VMH, KEGG or MetaCyc, so a group may be only a fragment of its pathway.

reaction | equation | compartment | EC | gene rule | PMID
R R  butanediol dehydrogenase | NAD+ + R R 2 3 Butanediol ⇌ H+ + NADH + R Acetoin | cytosol | 1.1.1.4 | NQ487_RS07340 or NQ487_RS03015 | -
Butyrate kinase | ATP + Butyrate (n-C4:0) → ADP + Butanoyl phosphate | cytosol | 2.7.2.7 | buk | -
Phosphate butyryltransferase | Butanoyl-CoA + Phosphate ⇌ CoA + Butanoyl phosphate | cytosol | 2.3.1.19 | NQ487_RS28520 | -
HCO3 equilibration reaction | CO2 + H2O ⇌ H+ + Bicarbonate | cytosol | 4.2.1.1 | NQ487_RS10010 (can also be spontaneous) | -

Genes: NQ487_RS07340, NQ487_RS03015, buk, NQ487_RS10010, NQ487_RS28520